Glycerophospholipid metabolism in Shigella sonnei 53G
Subsystem of Path2Models BMID000000140476, a genome-scale metabolic model of Shigella sonnei 53G. It holds 30 reactions and 28 genes.
The model assigns no subsystems; reactions are grouped by the KEGG pathway of their KEGG reaction, so a group may be only a fragment of its pathway. Arrows are two-way because the pipeline did not curate directions.

1. CDP-diacylglycerol:L-serine 3-phosphatidyltransferase, EC 2.7.8.8
   H(+) + CMP + 3-sn-phosphatidyl-L-serine ⇌ a CDP-diacylglycerol + L-serine  (intracellular)
   Genes: SSON53_16040

2. CTP:phosphatidate cytidyltransferase, EC 2.7.7.41
   H(+) + diphosphate(3-) + a CDP-diacylglycerol ⇌ H(+) + a 1,2-diacylglycerol-3-phosphate + CTP(3-)  (intracellular)
   Genes: SSON53_01000 or SSON53_10165

3. acyl-CoA:1-acyl-sn-glycerol-3-phosphate 2-O-acyltransferase, EC 2.3.1.51
   a 1,2-diacylglycerol-3-phosphate + CoA ⇌ 1-acyl-sn-glycerol 3-phosphate + acyl-CoA  (intracellular)
   Genes: SSON53_18500

4. acyl-CoA:sn-glycerol-3-phosphate 1-O-acyltransferase, EC 2.3.1.15
   CoA + 1-acyl-sn-glycerol 3-phosphate ⇌ acyl-CoA + sn-glycerol 3-phosphate(2-)  (intracellular)
   Genes: SSON53_05960 or SSON53_18685 or SSON53_24410

5. sn-Glycero-3-phosphoethanolamine glycerophosphohydrolase, EC 3.1.4.2, 3.1.4.46
   H2O + sn-glycero-3-phosphoethanolamine zwitterion ⇌ H(+) + ethanolamine + sn-glycerol 3-phosphate(2-)  (intracellular)
   Genes: SSON53_13445 or SSON53_20685

6. ethanolamine ammonia-lyase (acetaldehyde-forming), EC 4.3.1.7
   NH4(+) + acetaldehyde ⇌ ethanolamine  (intracellular)
   Genes: SSON53_14730 or SSON53_14735 or SSON53_14740

7. L-1-phosphatidylethanolamine:L-serine phosphatidyltransferase, EC 2.7.8.29
   ethanolamine + 3-sn-phosphatidyl-L-serine ⇌ sn-glycero-3-phosphoethanolamine zwitterion + L-serine  (intracellular)
   Genes: SSON53_25130

8. Phosphatidylethanolamine 2-acylhydrolase, EC 3.1.1.4
   H2O + sn-glycero-3-phosphoethanolamine zwitterion ⇌ H(+) + fatty acid anion + 1-acyl-sn-glycero-3-phosphoethanolamine  (intracellular)
   Genes: SSON53_22950

9. Phosphatidylcholine 1-acylhydrolase, EC 3.1.1.32
   H(+) + 2-acylglycerophosphocholine + fatty acid anion ⇌ H(+) + a 1,2-diacyl-sn-glycero-3-phosphocholine + H2O  (intracellular)
   Genes: SSON53_22950

10. Phosphatidylcholine 2-acylhydrolase, EC 3.1.1.4
   H(+) + fatty acid anion + 1-acylglycerophosphocholine ⇌ H(+) + a 1,2-diacyl-sn-glycero-3-phosphocholine + H2O  (intracellular)
   Genes: SSON53_22950

11. Phosphatidylserine 1-acylhydrolase, EC 3.1.1.32
   H2O + 3-sn-phosphatidyl-L-serine ⇌ 2-acyl-sn-glycero-3-phosphoserine + fatty acid anion  (intracellular)
   Genes: SSON53_22950

12. Phosphatidylethanolamine 1-acylhydrolase, EC 3.1.1.32
   H2O + sn-glycero-3-phosphoethanolamine zwitterion ⇌ H(+) + fatty acid anion + 2-acyl-sn-glycero-3-phosphoethanolamine  (intracellular)
   Genes: SSON53_22950

13. 1-Acyl-sn-glycero-3-phosphoethanolamine aldehydohydrolase, EC 3.1.1.5
   H2O + 1-acyl-sn-glycero-3-phosphoethanolamine ⇌ H(+) + sn-glycero-3-phosphoethanolamine zwitterion + fatty acid anion  (intracellular)
   Genes: SSON53_22970

14. L-2-Lysophosphatidylethanolamine aldehydohydrolase, EC 3.1.1.5
   H2O + 2-acyl-sn-glycero-3-phosphoethanolamine ⇌ sn-glycero-3-phosphoethanolamine zwitterion + fatty acid anion  (intracellular)
   Genes: SSON53_22970

15. R02744, EC 3.1.1.5
   H2O + 2-acylglycerophosphocholine ⇌ H(+) + L-alpha-glycerophosphocholine + fatty acid anion  (intracellular)
   Genes: SSON53_22970

16. 1-Acyl-sn-glycero-3-phosphocholine acylhydrolase, EC 3.1.1.4, 3.1.1.5
   H2O + 1-acylglycerophosphocholine ⇌ L-alpha-glycerophosphocholine + fatty acid anion  (intracellular)
   Genes: SSON53_22970

17. sn-Glycero-3-phosphocholine glycerophosphohydrolase, EC 3.1.4.2, 3.1.4.46
   H2O + L-alpha-glycerophosphocholine ⇌ H(+) + sn-glycerol 3-phosphate(2-) + choline  (intracellular)
   Genes: SSON53_13445 or SSON53_20685

18. sn-Glycerol-3-phosphate:NAD+ 2-oxidoreductase, EC 1.1.1.261, 1.1.1.8, 1.1.1.94
   H(+) + NADH(2-) + glycerone phosphate ⇌ sn-glycerol 3-phosphate(2-) + NAD(+)  (intracellular)
   Genes: SSON53_21940

19. sn-Glycerol-3-phosphate:NADP+ 2-oxidoreductase, EC 1.1.1.261, 1.1.1.94
   H(+) + NADPH + glycerone phosphate ⇌ NADP(+) + sn-glycerol 3-phosphate(2-)  (intracellular)
   Genes: SSON53_21940

20. sn-Glycerol-3-phosphate:(acceptor) 2-oxidoreductase, EC 1.1.5.3, 1.1.99.5
   H(+) + sn-glycerol 3-phosphate(2-) + FAD ⇌ H(+) + FADH2 + glycerone phosphate  (intracellular)
   Genes: SSON53_13455 or SSON53_13460 or SSON53_13465 or SSON53_20515

21. Phosphatidylglycerophosphate phosphohydrolase, EC 3.1.3.27
   H2O + 3-(3-sn-phosphatidyl)-sn-glycerol 1-phosphate ⇌ sn-glycerol 3-phosphate(2-) + phosphate  (intracellular)
   Genes: SSON53_02125 or SSON53_10995

22. CDP-diacylglycerol:sn-glycerol-3-phosphate 3-phosphatidyltransferase, EC 2.7.8.5
   H(+) + CMP + 3-(3-sn-phosphatidyl)-sn-glycerol 1-phosphate ⇌ a CDP-diacylglycerol + sn-glycerol 3-phosphate(2-)  (intracellular)
   Genes: SSON53_06465

23. CDP-diacylglycerol phosphatidylhydrolase, EC 3.6.1.26
   H2O + a CDP-diacylglycerol ⇌ 2 H(+) + a 1,2-diacylglycerol-3-phosphate + CMP  (intracellular)
   Genes: SSON53_23695

24. ATP:1,2-diacylglycerol 3-phosphotransferase, EC 2.7.1.107
   H(+) + a 1,2-diacylglycerol-3-phosphate + ADP ⇌ ATP + 1,2-diacyl-sn-glycerol  (intracellular)
   Genes: SSON53_24415

25. 1,2-diacyl-sn-glycerol 3-phosphate phosphohydrolase, EC 3.1.3.4, 3.1.3.81
   1,2-diacyl-sn-glycerol + phosphate ⇌ a 1,2-diacylglycerol-3-phosphate + H2O  (intracellular)
   Genes: SSON53_24415

26. CTP:1,2-diacyl-sn-glycerol 3-phosphotransferase, EC 2.7.1.174
   H(+) + a 1,2-diacylglycerol-3-phosphate + CDP ⇌ 1,2-diacyl-sn-glycerol + CTP(3-)  (intracellular)
   Genes: SSON53_24415

27. CDP-diacylglycerol:phosphatidylglycerol 3-phosphatidyltransferase, EC 2.7.8.-, 2.7.8.5
   H(+) + CMP + a cardiolipin ⇌ a CDP-diacylglycerol + sn-glycerol 3-phosphate(2-)  (intracellular)
   Genes: SSON53_04220 or SSON53_11470

28. R07390, EC 2.7.8.-
   alditol + a cardiolipin ⇌ 2 sn-glycerol 3-phosphate(2-)  (intracellular)
   Genes: SSON53_04220 or SSON53_11470

29. Phsophatidyl-L-serine carboxy-lyase, EC 4.1.1.65
   H(+) + 3-sn-phosphatidyl-L-serine ⇌ CO(2) + sn-glycero-3-phosphoethanolamine zwitterion  (intracellular)
   Genes: SSON53_25130

30. 2-Acyl-sn-glycero-3-phosphoethanolamine O-acyltransferase, EC 2.3.1.40
   2-acyl-sn-glycero-3-phosphoethanolamine + acyl-[acyl-carrier protein] ⇌ sn-glycero-3-phosphoethanolamine zwitterion + holo-[acyl-carrier protein]  (intracellular)
   Genes: SSON53_17505

Genes: SSON53_16040, SSON53_18500, SSON53_05960, SSON53_18685, SSON53_24410, SSON53_24415, SSON53_22950, SSON53_13445, SSON53_20685, SSON53_21940, SSON53_13455, SSON53_13460, SSON53_13465, SSON53_20515, SSON53_14730, SSON53_14735, SSON53_14740, SSON53_02125, SSON53_10995, SSON53_22970, SSON53_01000, SSON53_10165, SSON53_25130, SSON53_17505, SSON53_23695, SSON53_06465, SSON53_04220, SSON53_11470